Pathway: Two-component system - Bifidobacterium breve 689b
KEGG pathway bbrv02020
Organism: Bifidobacterium breve 689b (Prokaryotes > Bacteria > Actinomycetota > Bifidobacterium)
Genes are placed on KEGG's reference pathway by orthology. The organism may not use every step.
Class: Environmental Information Processing > Signal transduction

Two-component signal transduction systems enable bacteria to sense, respond, and adapt to changes in their environment or in their intracellular state. Each two-component system consists of a sensor protein-histidine kinase (HK) and a response regulator (RR). In the prototypical two-component pathway, the sensor HK phosphorylates its own conserved His residue in response to a signal(s) in the environment. Subsequently, the phosphoryl group of HK is transferred onto a specific Asp residue on the RR. The activated RR can then effect changes in cellular physiology, often by regulating gene expression. Two-component pathways thus often enable cells to sense and respond to stimuli by inducing changes in transcription.

## Interactions and regulation (reference wiring, genes placed by orthology)
  Key: -> activation, -| inhibition, => induced expression, =| repressed expression, --- binding, -+- dissociation, ..> indirect effect, -/- lost interaction, ... state change.
  Orthophosphate is linked to B689b_1601 [senX3]/B689b_1722 [senX3] (relation type not given)
  B689b_1601 [senX3]/B689b_1722 [senX3] -> B689b_1721 [regX3] (phosphorylation)
  B689b_1721 [regX3] => B689b_1720 [pstS]; B689b_1601 [senX3]/B689b_1722 [senX3]
  B689b_0223 [glnD] -> B689b_0222 [glnB]

## Genes
  B689b_1601: Sensor-like histidine kinase senX3 [K07768; EC 2.7.13.3]
  B689b_1722: Phosphate regulon sensor protein PhoR [K07768; EC 2.7.13.3]
  B689b_1721: Two-component response regulator PhoP [K07776]
  B689b_1720: Phosphate-binding protein [K02040]
  B689b_0078: trypsin-like serine protease [K08372; EC 3.4.21.-]
  B689b_0001: Chromosomal replication initiator protein DnaA [K02313]
  B689b_0936: Permease MFS superfamily [K08177]
  B689b_0241: Two-component response regulator [K07684]
  B689b_0122: Hypothetical protein similar to type II/IV secretion system protein TadA [K02283; EC 7.4.2.8]
  B689b_0123: putative membrane spanning protein, TadB-like protein [K12510]
  B689b_0124: putative secreted protein with prokaryotic membrane lipoprotein lipid attachment site, TadC-like protein [K12511]
  B689b_0223: [protein-PII] uridylyltransferase [K00990; EC 2.7.7.59]
  B689b_0222: Nitrogen regulatory protein P-II [K04751]
  B689b_0681: Glutamine synthetase [K01915; EC 6.3.1.2]
  B689b_1307: Glutamine synthetase [K01915; EC 6.3.1.2]
  B689b_0465: Transcription regulator, crp family [K10914]
  B689b_0426: Protein tyrosine phosphatase [K25307; EC 3.1.3.48]
  B689b_1591: Protein tyrosine phosphatase [K25307; EC 3.1.3.48]
